Glycerophospholipid metabolism in an organism or community that the file does not name
Subsystem of SRR9275132.asm1 (Gibbons-Lab/2021_microbiome_course_data), a genome-scale metabolic model of an organism or community that the file does not name. It holds 117 reactions and 19 genes.
The model file names no subsystems; reactions are grouped by the subsystem or pathway that their identifiers have in BiGG, VMH, KEGG or MetaCyc, so a group may be only a fragment of its pathway.

- 2-Acyl-sn-glycero-3-phosphoethanolamine (n-C14:0) + ATP + Tetradecanoate (n-C14:0) → AMP + Phosphatidylethanolamine (ditetradecanoyl, n-C14:0) + Diphosphate in the cytosol. 2-acyl-glycerophospho-ethanolamine acyltransferase (n-C14:0), encoded by k141_254_3 or k141_284_151 or k141_53_4. MetaNetX MNXR94758.
- 2-Acyl-sn-glycero-3-phosphoethanolamine (n-C16:0) + ATP + Hexadecanoate (n-C16:0) → AMP + Phosphatidylethanolamine (dihexadecanoyl, n-C16:0) + Diphosphate in the cytosol. 2-acyl-glycerophospho-ethanolamine acyltransferase (n-C16:0) (EC 2.3.1.40), encoded by k141_254_3 or k141_284_151 or k141_53_4. MetaNetX MNXR94760.
- 2-Acyl-sn-glycero-3-phosphoethanolamine (n-C18:0) + ATP + Octadecanoate (n-C18:0) → AMP + Phosphatidylethanolamine (dioctadecanoyl, n-C18:0) + Diphosphate in the cytosol. 2-acyl-glycerophospho-ethanolamine acyltransferase (n-C18:0) (EC 2.3.1.40), encoded by k141_254_3 or k141_284_151 or k141_53_4. MetaNetX MNXR94762.
- 2-Acyl-sn-glycero-3-phosphoethanolamine (n-C18:1) + ATP + Octadecenoate (n-C18:1) → AMP + Phosphatidylethanolamine (dioctadec-11-enoyl, n-C18:1) + Diphosphate in the cytosol. 2-acyl-glycerophospho-ethanolamine acyltransferase (n-C18:1), encoded by k141_254_3 or k141_284_151 or k141_53_4. MetaNetX MNXR94763.
- 2-Acyl-sn-glycero-3-phosphoglycerol (n-C14:0) + ATP + Tetradecanoate (n-C14:0) → AMP + Phosphatidylglycerol (ditetradecanoyl, n-C14:0) + Diphosphate in the cytosol. 2-acyl-glycerophospho-glycerol acyltransferase (n-C14:0), encoded by k141_254_3 or k141_284_151 or k141_53_4. MetaNetX MNXR94772.
- 2-Acyl-sn-glycero-3-phosphoglycerol (n-C16:0) + ATP + Hexadecanoate (n-C16:0) → AMP + Phosphatidylglycerol (dihexadecanoyl, n-C16:0) + Diphosphate in the cytosol. 2-acyl-glycerophospho-glycerol acyltransferase (n-C16:0), encoded by k141_254_3 or k141_284_151 or k141_53_4. MetaNetX MNXR94774.
- 2 Phosphatidylglycerol (dihexadecanoyl, n-C16:0) ⇌ Cardiolipin (tetrahexadecanoyl, n-C16:0) + Glycerol in the cytosol. Cardiolipin synthase (n-C16:0), encoded by k141_847_229. MetaNetX MNXR96784.
- CDP-1,2-dihexadecanoylglycerol + Phosphatidylglycerol (dihexadecanoyl, n-C16:0) ⇌ Cardiolipin (tetrahexadecanoyl, n-C16:0) + CMP + H+ in the cytosol. CLS, no gene assigned.
- 2-Acyl-sn-glycero-3-phosphoglycerol (n-C18:0) + ATP + Octadecanoate (n-C18:0) → AMP + Phosphatidylglycerol (dioctadecanoyl, n-C18:0) + Diphosphate in the cytosol. 2-acyl-glycerophospho-glycerol acyltransferase (n-C18:0), encoded by k141_254_3 or k141_284_151 or k141_53_4. MetaNetX MNXR94776.
- 2-Acyl-sn-glycero-3-phosphoglycerol (n-C18:1) + ATP + Octadecenoate (n-C18:1) → AMP + Phosphatidylglycerol (dioctadec-11-enoyl, n-C18:1) + Diphosphate in the cytosol. 2-acyl-glycerophospho-glycerol acyltransferase (n-C18:1), encoded by k141_254_3 or k141_284_151 or k141_53_4. MetaNetX MNXR94777.
- Dodecanoyl-ACP (n-C12:0ACP) + H+ + Phosphate → Acyl carrier protein + Dodecanoly-phosphate (n-C12:0) in the cytosol. Acyl-(acyl carrier protein):phosphate acyltransferase (C12:0), encoded by k141_86_2. MetaNetX MNXR95395.
- Dodecanoly-phosphate (n-C12:0) + Glycerol 3-phosphate → 1-dodecanoyl-sn-glycerol 3-phosphate + H+ + Phosphate in the cytosol. Acyl-phosphate:glycerol-3-phosphate acyltransferase (C12:0), no gene assigned. MetaNetX MNXR95869.
- 1-dodecanoyl-sn-glycerol 3-phosphate + Dodecanoyl-ACP (n-C12:0ACP) → Acyl carrier protein + 1,2-didodecanoyl-sn-glycerol 3-phosphate in the cytosol. 1-tetradecanoyl-sn-glycerol 3-phosphate O-acyltransferase (n-C12:0) (EC 2.3.1.51), encoded by k141_6_42. MetaNetX MNXR95558.
- CTP + H+ + 1,2-didodecanoyl-sn-glycerol 3-phosphate → CDP-1,2-didodecanoylglycerol + Diphosphate in the cytosol. CDP-diacylglycerol synthetase (n-C12:0) (EC 2.7.7.41), encoded by k141_847_245. MetaNetX MNXR97154.
- CDP-1,2-didodecanoylglycerol + Glycerol 3-phosphate → CMP + H+ + Phosphatidylglycerophosphate (didodecanoyl, n-C12:0) in the cytosol. Phosphatidylglycerol synthase (n-C12:0) (EC 2.7.8.5), encoded by k141_745_1. MetaNetX MNXR102589.
- H2O + Phosphatidylglycerophosphate (didodecanoyl, n-C12:0) → Phosphatidylglycerol (didodecanoyl, n-C12:0) + Phosphate in the cytosol. Phosphatidylglycerol phosphate phosphatase (n-C14:0) (EC 3.1.3.27), encoded by k141_799_1. MetaNetX MNXR102560.
- CDP-1,2-didodecanoylglycerol + L-Serine → CMP + H+ + Phosphatidylserine (didodecanoyl, n-C12:0) in the cytosol. Phosphatidylserine syntase (n-C12:0) (EC 2.7.8.8), encoded by k141_106_3 or k141_847_209. MetaNetX MNXR103266.
- H+ + Phosphatidylserine (didodecanoyl, n-C12:0) → CO2 + Phosphatidylethanolamine (didodecanoyl, n-C12:0) in the cytosol. Phosphatidylserine decarboxylase (n-C12:0) (EC 4.1.1.65), encoded by k141_106_2. MetaNetX MNXR103229.
- H+ + Phosphate + Cis-tetradec-7-enoyl-[acyl-carrier protein] (n-C14:1) → Acyl carrier protein + Tetradecanoyl-phosphate (n-C14:1) in the cytosol. Acyl-(acyl carrier protein):phosphate acyltransferase (C14:1), encoded by k141_86_2. MetaNetX MNXR95397.
- H2O + Tetradecanoyl-phosphate (n-C14:1) → 2 H+ + Phosphate + Tetradecenoate (n-C14:1) in the cytosol. Acylphosphatase (C14:1), no gene assigned. MetaNetX MNXR95878.
- 2-Acyl-sn-glycero-3-phosphoethanolamine (n-C14:1) + ATP + Tetradecenoate (n-C14:1) → AMP + Phosphatidylethanolamine (ditetradec-7-enoyl, n-C14:1) + Diphosphate in the cytosol. 2-acyl-glycerophospho-ethanolamine acyltransferase (n-C14:1), encoded by k141_254_3 or k141_284_151 or k141_53_4. MetaNetX MNXR94759.
- 2-Acyl-sn-glycero-3-phosphoglycerol (n-C14:1) + ATP + Tetradecenoate (n-C14:1) → AMP + Phosphatidylglycerol (ditetradec-7-enoyl, n-C14:1) + Diphosphate in the cytosol. 2-acyl-glycerophospho-glycerol acyltransferase (n-C14:1), encoded by k141_254_3 or k141_284_151 or k141_53_4. MetaNetX MNXR94773.
- H+ + Cis-hexadec-9-enoyl-[acyl-carrier protein] (n-C16:1) + Phosphate → Acyl carrier protein + Hexadecanoyl-phosphate (n-C16:1) in the cytosol. Acyl-(acyl carrier protein):phosphate acyltransferase (C16:1), encoded by k141_86_2. MetaNetX MNXR95399.
- Glycerol 3-phosphate + Hexadecanoyl-phosphate (n-C16:1) → 1-hexadec-9-enoyl-sn-glycerol 3-phosphate + H+ + Phosphate in the cytosol. Acyl-phosphate:glycerol-3-phosphate acyltransferase (C16:1), no gene assigned. MetaNetX MNXR95873.
- 1-hexadec-9-enoyl-sn-glycerol 3-phosphate + Cis-hexadec-9-enoyl-[acyl-carrier protein] (n-C16:1) → Acyl carrier protein + 1,2-dihexadec-9-enoyl-sn-glycerol 3-phosphate in the cytosol. 1-hexadec-7-enoyl-sn-glycerol 3-phosphate O-acyltransferase (n-C16:1) (EC 2.3.1.51), encoded by k141_6_42. MetaNetX MNXR95564.
- CTP + H+ + 1,2-dihexadec-9-enoyl-sn-glycerol 3-phosphate → CDP-1,2-dihexadec-9-enoylglycerol + Diphosphate in the cytosol. CDP-diacylglycerol synthetase (n-C16:1) (EC 2.7.7.41), encoded by k141_847_245. MetaNetX MNXR97159.
- CDP-1,2-dihexadec-9-enoylglycerol + Glycerol 3-phosphate → CMP + H+ + Phosphatidylglycerophosphate (dihexadec-9-enoyl, n-C16:1) in the cytosol. Phosphatidylglycerol synthase (n-C16:1) (EC 2.7.8.5), encoded by k141_745_1. MetaNetX MNXR102594.
- H2O + Phosphatidylglycerophosphate (dihexadec-9-enoyl, n-C16:1) → Phosphatidylglycerol (dihexadec-9-enoyl, n-C16:1) + Phosphate in the cytosol. Phosphatidylglycerol phosphate phosphatase (n-C16:1) (EC 3.1.3.27), encoded by k141_799_1. MetaNetX MNXR102565.
- CDP-1,2-dihexadec-9-enoylglycerol + L-Serine → CMP + H+ + Phosphatidylserine (dihexadec-9-enoyl, n-C16:1) in the cytosol. Phosphatidylserine syntase (n-C16:1) (EC 2.7.8.8), encoded by k141_106_3 or k141_847_209. MetaNetX MNXR103270.
- H+ + Phosphatidylserine (dihexadec-9-enoyl, n-C16:1) → CO2 + Phosphatidylethanolamine (dihexadec-9enoyl, n-C16:1) in the cytosol. Phosphatidylserine decarboxylase (n-C16:1) (EC 4.1.1.65), encoded by k141_106_2. MetaNetX MNXR103233.
- 1,2-Diacyl-sn-glycerol (didodecanoyl, n-C12:0) + ATP → ADP + H+ + 1,2-didodecanoyl-sn-glycerol 3-phosphate in the cytosol. Diacylglycerol kinase (n-C12:0), encoded by k141_238_58 or k141_417_1 or k141_680_143. MetaNetX MNXR97091.
- 1,2-Diacyl-sn-glycerol (ditetradecanoyl, n-C14:0) + ATP → ADP + H+ + 1,2-ditetradecanoyl-sn-glycerol 3-phosphate in the cytosol. Diacylglycerol kinase (n-C14:0), encoded by k141_238_58 or k141_417_1 or k141_680_143. MetaNetX MNXR97092.
- CTP + H+ + 1,2-ditetradecanoyl-sn-glycerol 3-phosphate → CDP-1,2-ditetradecanoylglycerol + Diphosphate in the cytosol. CDP-diacylglycerol synthetase (n-C14:0) (EC 2.7.7.41), encoded by k141_847_245. MetaNetX MNXR97155.
- CDP-1,2-ditetradecanoylglycerol + Glycerol 3-phosphate → CMP + H+ + Phosphatidylglycerophosphate (ditetradecanoyl, n-C14:0) in the cytosol. Phosphatidylglycerol synthase (n-C14:0), encoded by k141_745_1. MetaNetX MNXR102590.
- H2O + Phosphatidylglycerophosphate (ditetradecanoyl, n-C14:0) → Phosphatidylglycerol (ditetradecanoyl, n-C14:0) + Phosphate in the cytosol. Phosphatidylglycerol phosphate phosphatase (n-C14:0), encoded by k141_799_1. MetaNetX MNXR102561.
- 1,2-Diacyl-sn-glycerol (dihexadecanoyl, n-C16:0) + ATP → ADP + H+ + 1,2-dihexadecanoyl-sn-glycerol 3-phosphate in the cytosol. Diacylglycerol kinase (n-C16:0) (EC 2.7.1.107), encoded by k141_238_58 or k141_417_1 or k141_680_143. MetaNetX MNXR97094.
- CTP + H+ + 1,2-dihexadecanoyl-sn-glycerol 3-phosphate → CDP-1,2-dihexadecanoylglycerol + Diphosphate in the cytosol. CDP-diacylglycerol synthetase (n-C16:0) (EC 2.7.7.41), encoded by k141_847_245 or k141_971_1. MetaNetX MNXR97157.
- CDP-1,2-dihexadecanoylglycerol + Glycerol 3-phosphate → CMP + H+ + Phosphatidylglycerophosphate (dihexadecanoyl, n-C16:0) in the cytosol. Phosphatidylglycerol synthase (n-C16:0) (EC 2.7.8.5), encoded by k141_745_1. MetaNetX MNXR102592.
- H2O + Phosphatidylglycerophosphate (dihexadecanoyl, n-C16:0) → Phosphatidylglycerol (dihexadecanoyl, n-C16:0) + Phosphate in the cytosol. Phosphatidylglycerol phosphate phosphatase (n-C16:0) (EC 3.1.3.27), encoded by k141_799_1. MetaNetX MNXR102563.
- 1,2-Diacyl-sn-glycerol (dihexadec-9-enoyl, n-C16:1) + ATP → ADP + H+ + 1,2-dihexadec-9-enoyl-sn-glycerol 3-phosphate in the cytosol. Diacylglycerol kinase (n-C16:1), encoded by k141_238_58 or k141_417_1 or k141_680_143. MetaNetX MNXR97097.
- 1,2-Diacyl-sn-glycerol (dioctadecanoyl, n-C18:0) + ATP → ADP + H+ + 1,2-dioctadecanoyl-sn-glycerol 3-phosphate in the cytosol. Diacylglycerol kinase (n-C18:0), encoded by k141_238_58 or k141_417_1 or k141_680_143. MetaNetX MNXR97098.
- CTP + H+ + 1,2-dioctadecanoyl-sn-glycerol 3-phosphate → CDP-1,2-dioctadecanoylglycerol + Diphosphate in the cytosol. CDP-diacylglycerol synthetase (n-C18:0) (EC 2.7.7.41), encoded by k141_847_245. MetaNetX MNXR97160.
- CDP-1,2-dioctadecanoylglycerol + Glycerol 3-phosphate → CMP + H+ + Phosphatidylglycerophosphate (dioctadecanoyl, n-C18:0) in the cytosol. Phosphatidylglycerol synthase (n-C18:0) (EC 2.7.8.5), encoded by k141_745_1. MetaNetX MNXR102595.
- H2O + Phosphatidylglycerophosphate (dioctadecanoyl, n-C18:0) → Phosphatidylglycerol (dioctadecanoyl, n-C18:0) + Phosphate in the cytosol. Phosphatidylglycerol phosphate phosphatase (n-C18:0) (EC 3.1.3.27), encoded by k141_799_1. MetaNetX MNXR102566.
- 1,2-Diacyl-sn-glycerol (dioctadec-11-enoyl, n-C18:1) + ATP → ADP + H+ + 1,2-dioctadec-11-enoyl-sn-glycerol 3-phosphate in the cytosol. Diacylglycerol kinase (n-C18:1), encoded by k141_238_58 or k141_417_1 or k141_680_143. MetaNetX MNXR97100.
- CTP + H+ + 1,2-dioctadec-11-enoyl-sn-glycerol 3-phosphate → CDP-1,2-dioctadec-11-enoylglycerol + Diphosphate in the cytosol. CDP-diacylglycerol synthetase (n-C18:1) (EC 2.7.7.41), encoded by k141_847_245. MetaNetX MNXR97161.
- CDP-1,2-dioctadec-11-enoylglycerol + Glycerol 3-phosphate → CMP + H+ + Phosphatidylglycerophosphate (dioctadec-11-enoyl, n-C18:1) in the cytosol. Phosphatidylglycerol synthase (n-C18:1) (EC 2.7.8.5), encoded by k141_745_1. MetaNetX MNXR102596.
- H2O + Phosphatidylglycerophosphate (dioctadec-11-enoyl, n-C18:1) → Phosphatidylglycerol (dioctadec-11-enoyl, n-C18:1) + Phosphate in the cytosol. Phosphatidylglycerol phosphate phosphatase (n-C18:1) (EC 3.1.3.27), encoded by k141_799_1. MetaNetX MNXR102567.
- Glycerophosphoserine + H2O → Glycerol 3-phosphate + H+ + L-Serine in the periplasm. Glycerophosphodiester phosphodiesterase (Glycerophosphoserine) (EC 3.1.4.46), no gene assigned. Rhea 29875, 29876; MetaNetX MNXR100412.
- 2-dodecanoyl-sn-glycerol 3-phosphate + H2O → Dodecanoate (n-C12:0) + Glycerol 3-phosphate + 2 H+ in the cytosol. Lysophospholipase L2 (2-acylglycerophosphotidate, n-C12:0) (EC 3.1.1.5), no gene assigned. MetaNetX MNXR101162.
- 2-Acyl-sn-glycero-3-phosphoethanolamine (n-C12:0) + ATP + Dodecanoate (n-C12:0) → AMP + Phosphatidylethanolamine (didodecanoyl, n-C12:0) + Diphosphate in the cytosol. 2-acyl-glycerophospho-ethanolamine acyltransferase (n-C12:0), encoded by k141_254_3 or k141_284_151 or k141_53_4. MetaNetX MNXR94757.
- 2-Acyl-sn-glycero-3-phosphoglycerol (n-C12:0) + ATP + Dodecanoate (n-C12:0) → AMP + Phosphatidylglycerol (didodecanoyl, n-C12:0) + Diphosphate in the cytosol. 2-acyl-glycerophospho-glycerol acyltransferase (n-C12:0), encoded by k141_254_3 or k141_284_151 or k141_53_4. MetaNetX MNXR94771.
- Dodecanoyl-ACP (n-C12:0ACP) + Glycerol 3-phosphate → 1-dodecanoyl-sn-glycerol 3-phosphate + Acyl carrier protein in the cytosol. Glycerol-3-phosphate acyltransferase (C12:0) (EC 2.3.1.15), encoded by k141_86_2. MetaNetX MNXR99854.
- Glycerol 3-phosphate + Cis-tetradec-7-enoyl-[acyl-carrier protein] (n-C14:1) → 1-tetradec-7-enoyl-sn-glycerol 3-phosphate + Acyl carrier protein in the cytosol. Glycerol-3-phosphate acyltransferase (C14:1) (EC 2.3.1.15), encoded by k141_86_2. MetaNetX MNXR99856.
- 1-tetradec-7-enoyl-sn-glycerol 3-phosphate + Cis-tetradec-7-enoyl-[acyl-carrier protein] (n-C14:1) → Acyl carrier protein + 1,2-ditetradec-7-enoyl-sn-glycerol 3-phosphate in the cytosol. 1-tetradec-7-enoyl-sn-glycerol 3-phosphate O-acyltransferase (n-C14:1) (EC 2.3.1.51), encoded by k141_6_42. MetaNetX MNXR95560.
- CTP + H+ + 1,2-ditetradec-7-enoyl-sn-glycerol 3-phosphate → CDP-1,2-ditetradec-7-enoylglycerol + Diphosphate in the cytosol. CDP-diacylglycerol synthetase (n-C14:1) (EC 2.7.7.41), encoded by k141_847_245. MetaNetX MNXR97156.
- CDP-1,2-ditetradec-7-enoylglycerol + Glycerol 3-phosphate → CMP + H+ + Phosphatidylglycerophosphate (ditetradec-7-enoyl, n-C14:1) in the cytosol. Phosphatidylglycerol synthase (n-C14:1), encoded by k141_745_1. MetaNetX MNXR102591.
- H2O + Phosphatidylglycerophosphate (ditetradec-7-enoyl, n-C14:1) → Phosphatidylglycerol (ditetradec-7-enoyl, n-C14:1) + Phosphate in the cytosol. Phosphatidylglycerol phosphate phosphatase (n-C14:1), encoded by k141_799_1. MetaNetX MNXR102562.
- CDP-1,2-ditetradec-7-enoylglycerol + L-Serine → CMP + H+ + Phosphatidylserine (ditetradec-7-enoyl, n-C14:1) in the cytosol. Phosphatidylserine syntase (n-C14:1), encoded by k141_106_3. MetaNetX MNXR103268.
- H+ + Phosphatidylserine (ditetradec-7-enoyl, n-C14:1) → CO2 + Phosphatidylethanolamine (ditetradec-7-enoyl, n-C14:1) in the cytosol. Phosphatidylserine decarboxylase (n-C14:1), encoded by k141_106_2. MetaNetX MNXR103231.
- H2O + 1,2-ditetradec-7-enoyl-sn-glycerol 3-phosphate → 1,2-Diacyl-sn-glycerol (ditetradec-7-enoyl, n-C14:1) + Phosphate in the cytosol. Phosphatidate phosphatase (n-C14:1), no gene assigned. MetaNetX MNXR102349.
- 1,2-Diacyl-sn-glycerol (ditetradec-7-enoyl, n-C14:1) + ATP → ADP + H+ + 1,2-ditetradec-7-enoyl-sn-glycerol 3-phosphate in the cytosol. Diacylglycerol kinase (n-C14:1), encoded by k141_417_1 or k141_680_143. MetaNetX MNXR97093.
- Glycerol 3-phosphate + Cis-hexadec-9-enoyl-[acyl-carrier protein] (n-C16:1) → 1-hexadec-9-enoyl-sn-glycerol 3-phosphate + Acyl carrier protein in the cytosol. Glycerol-3-phosphate acyltransferase (C16:1) (EC 2.3.1.15), encoded by k141_86_2. MetaNetX MNXR99859.
- Dihydroxyacetone phosphate + H+ + NADH ⇌ Glycerol 3-phosphate + NAD+ in the cytosol. Glycerol 3 phosphate dehydrogenase  NAD (EC 1.1.1.8, 1.1.1.94), encoded by k141_47_14. Rhea 11092, 11093; KEGG R00842; MetaNetX MNXR99876.
- Glycerol 3-phosphate + Menaquinone 7 → Dihydroxyacetone phosphate + Menaquinol 7 in the cytosol. Glycerol 3 phosphate dehydrogenase  menaquinone 7, encoded by k141_432_2. MetaNetX MNXR99879.
- 2-tetradec-7-enoyl-sn-glycerol 3-phosphate + H2O → Glycerol 3-phosphate + 2 H+ + Tetradecenoate (n-C14:1) in the cytosol. Lysophospholipase L2 (2-acylglycerophosphotidate, n-C14:1) (EC 3.1.1.5), no gene assigned. MetaNetX MNXR101164.
- 2-hexadec-9-enoyl-sn-glycerol 3-phosphate + H2O → Glycerol 3-phosphate + 2 H+ + Hexadecenoate (n-C16:1) in the cytosol. Lysophospholipase L2 (2-acylglycerophosphotidate, n-C16:1), no gene assigned. MetaNetX MNXR101166.
- 2-Acyl-sn-glycero-3-phosphoethanolamine (n-C16:1) + ATP + Hexadecenoate (n-C16:1) → AMP + Phosphatidylethanolamine (dihexadec-9enoyl, n-C16:1) + Diphosphate in the cytosol. 2-acyl-glycerophospho-ethanolamine acyltransferase (n-C16:1), encoded by k141_254_3 or k141_284_151 or k141_53_4. MetaNetX MNXR94761.
- 2-Acyl-sn-glycero-3-phosphoglycerol (n-C16:1) + ATP + Hexadecenoate (n-C16:1) → AMP + Phosphatidylglycerol (dihexadec-9-enoyl, n-C16:1) + Diphosphate in the cytosol. 2-acyl-glycerophospho-glycerol acyltransferase (n-C16:1), encoded by k141_254_3 or k141_284_151 or k141_53_4. MetaNetX MNXR94775.
- 2-Acyl-sn-glycero-3-phosphoethanolamine (n-C12:0) + H2O → Dodecanoate (n-C12:0) + Sn-Glycero-3-phosphoethanolamine + H+ in the cytosol. Lysophospholipase L2 (2-acylglycerophosphoethanolamine, n-C12:0), no gene assigned. MetaNetX MNXR101183.
- Sn-Glycero-3-phosphoethanolamine + H2O → Ethanolamine + Glycerol 3-phosphate + H+ in the cytosol. Glycerophosphodiester phosphodiesterase (Glycerophosphoethanolamine) (EC 3.1.4.2, 3.1.4.46), no gene assigned. Rhea 29319, 29320; KEGG R01470; MetaNetX MNXR100411.
- 2-Acyl-sn-glycero-3-phosphoethanolamine (n-C14:1) + H2O → Sn-Glycero-3-phosphoethanolamine + H+ + Tetradecenoate (n-C14:1) in the cytosol. Lysophospholipase L2 (2-acylglycerophosphoethanolamine, n-C14:1), no gene assigned. MetaNetX MNXR101185.
- 2-Acyl-sn-glycero-3-phosphoethanolamine (n-C16:1) + H2O → Sn-Glycero-3-phosphoethanolamine + H+ + Hexadecenoate (n-C16:1) in the cytosol. Lysophospholipase L2 (2-acylglycerophosphoethanolamine, n-C16:1), no gene assigned. MetaNetX MNXR101187.
- H2O + Phosphatidylglycerophosphate (didodecanoyl, n-C12:0) → Phosphatidylglycerol (didodecanoyl, n-C12:0) + Phosphate in the periplasm. Phosphatidylglycerol phosphate phosphatase (periplasm, n-C14:0) (EC 3.1.3.27), encoded by k141_799_1. MetaNetX MNXR102560.
- 2 Phosphatidylglycerol (didodecanoyl, n-C12:0) ⇌ Cardiolipin (tetradodecanoyl, n-C12:0) + Glycerol in the periplasm. Cardiolipin synthase (periplasmic, n-C12:0), encoded by k141_847_163 or k141_847_229. MetaNetX MNXR96781.
- Cardiolipin (tetradodecanoyl, n-C12:0) + H2O → H+ + 1,2-didodecanoyl-sn-glycerol 3-phosphate + Phosphatidylglycerol (didodecanoyl, n-C12:0) in the periplasm. Cardiolipin hydrolase (periplasm, n-C12:0), no gene assigned. MetaNetX MNXR96774.
- H2O + 1,2-didodecanoyl-sn-glycerol 3-phosphate → 1,2-Diacyl-sn-glycerol (didodecanoyl, n-C12:0) + Phosphate in the periplasm. Phosphatidate phosphatase (periplasmic, n-C12:0), no gene assigned. MetaNetX MNXR102347.
- H2O + 1,2-didodecanoyl-sn-glycerol 3-phosphate → 2-dodecanoyl-sn-glycerol 3-phosphate + Dodecanoate (n-C12:0) in the periplasm. Phospholipase A1 (phosphatidate, n-C12:0) (periplasm) (EC 3.1.1.32), no gene assigned. MetaNetX MNXR102967.
- H2O + Phosphatidylglycerol (didodecanoyl, n-C12:0) → 2-Acyl-sn-glycero-3-phosphoglycerol (n-C12:0) + Dodecanoate (n-C12:0) + H+ in the periplasm. Phospholipase A1 (phosphatidylglycerol, n-C12:0) (periplasm), no gene assigned. MetaNetX MNXR102981.
- 2 Phosphatidylglycerol (ditetradecanoyl, n-C14:0) ⇌ Cardiolipin (tetratetradecanoyl, n-C14:0) + Glycerol in the periplasm. Cardiolipin synthase (periplasmic, n-C14:0), encoded by k141_847_163 or k141_847_229. MetaNetX MNXR96782.
- Cardiolipin (tetratetradecanoyl, n-C14:0) + H2O → H+ + 1,2-ditetradecanoyl-sn-glycerol 3-phosphate + Phosphatidylglycerol (ditetradecanoyl, n-C14:0) in the periplasm. Cardiolipin hydrolase (periplasm, n-C14:0), no gene assigned. MetaNetX MNXR96775.
- H2O + 1,2-ditetradecanoyl-sn-glycerol 3-phosphate → 1,2-Diacyl-sn-glycerol (ditetradecanoyl, n-C14:0) + Phosphate in the periplasm. Phosphatidate phosphatase (periplasmic, n-C14:0), no gene assigned. MetaNetX MNXR102348.
- H2O + Phosphatidylglycerol (ditetradecanoyl, n-C14:0) → 2-Acyl-sn-glycero-3-phosphoglycerol (n-C14:0) + H+ + Tetradecanoate (n-C14:0) in the periplasm. Phospholipase A1 (phosphatidylglycerol, n-C14:0) (periplasm), no gene assigned. MetaNetX MNXR102982.
- 2 Phosphatidylglycerol (ditetradec-7-enoyl, n-C14:1) ⇌ Cardiolipin (tetratetradec-7-enoyl, n-C14:1) + Glycerol in the periplasm. Cardiolipin synthase (periplasmic, n-C14:1), encoded by k141_847_163 or k141_847_229. MetaNetX MNXR96783.
- Cardiolipin (tetratetradec-7-enoyl, n-C14:1) + H2O → H+ + 1,2-ditetradec-7-enoyl-sn-glycerol 3-phosphate + Phosphatidylglycerol (ditetradec-7-enoyl, n-C14:1) in the periplasm. Cardiolipin hydrolase (periplasm, n-C14:1), no gene assigned. MetaNetX MNXR96776.
- H2O + 1,2-ditetradec-7-enoyl-sn-glycerol 3-phosphate → 2-tetradec-7-enoyl-sn-glycerol 3-phosphate + Tetradecenoate (n-C14:1) in the periplasm. Phospholipase A1 (phosphatidate, n-C14:1) (periplasm) (EC 3.1.1.32), no gene assigned. MetaNetX MNXR102969.
- H2O + Phosphatidylglycerol (ditetradec-7-enoyl, n-C14:1) → 2-Acyl-sn-glycero-3-phosphoglycerol (n-C14:1) + H+ + Tetradecenoate (n-C14:1) in the periplasm. Phospholipase A1 (phosphatidylglycerol, n-C14:1) (periplasm), no gene assigned. MetaNetX MNXR102983.
- 2 Phosphatidylglycerol (dihexadecanoyl, n-C16:0) ⇌ Cardiolipin (tetrahexadecanoyl, n-C16:0) + Glycerol in the periplasm. Cardiolipin synthase (periplasmic, n-C16:0), encoded by k141_847_163 or k141_847_229. MetaNetX MNXR96784.
- Cardiolipin (tetrahexadecanoyl, n-C16:0) + H2O → H+ + 1,2-dihexadecanoyl-sn-glycerol 3-phosphate + Phosphatidylglycerol (dihexadecanoyl, n-C16:0) in the periplasm. Cardiolipin hydrolase (periplasm, n-C16:0), no gene assigned. MetaNetX MNXR96777.
- H2O + 1,2-dihexadecanoyl-sn-glycerol 3-phosphate → 1,2-Diacyl-sn-glycerol (dihexadecanoyl, n-C16:0) + Phosphate in the periplasm. Phosphatidate phosphatase (periplasmic, n-C16:0) (EC 3.1.3.4), no gene assigned. MetaNetX MNXR102350.
- H2O + Phosphatidylglycerol (dihexadecanoyl, n-C16:0) → 2-Acyl-sn-glycero-3-phosphoglycerol (n-C16:0) + H+ + Hexadecanoate (n-C16:0) in the periplasm. Phospholipase A1 (phosphatidylglycerol, n-C16:0) (periplasm), no gene assigned. MetaNetX MNXR102984.
- 2 Phosphatidylglycerol (dihexadec-9-enoyl, n-C16:1) ⇌ Cardiolipin (tetrahexadec-9-enoyl, n-C16:1) + Glycerol in the periplasm. Cardiolipin synthase (periplasmic, n-C16:1), encoded by k141_847_163 or k141_847_229. MetaNetX MNXR96786.
- Cardiolipin (tetrahexadec-9-enoyl, n-C16:1) + H2O → H+ + 1,2-dihexadec-9-enoyl-sn-glycerol 3-phosphate + Phosphatidylglycerol (dihexadec-9-enoyl, n-C16:1) in the periplasm. Cardiolipin hydrolase (periplasm, n-C16:1), no gene assigned. MetaNetX MNXR96778.
- H2O + 1,2-dihexadec-9-enoyl-sn-glycerol 3-phosphate → 1,2-Diacyl-sn-glycerol (dihexadec-9-enoyl, n-C16:1) + Phosphate in the periplasm. Phosphatidate phosphatase (periplasmic, n-C16:1), no gene assigned. MetaNetX MNXR102353.
- H2O + 1,2-dihexadec-9-enoyl-sn-glycerol 3-phosphate → 2-hexadec-9-enoyl-sn-glycerol 3-phosphate + Hexadecenoate (n-C16:1) in the periplasm. Phospholipase A1 (phosphatidate, n-C16:1) (periplasm), no gene assigned. MetaNetX MNXR102971.
- H2O + Phosphatidylglycerol (dihexadec-9-enoyl, n-C16:1) → 2-Acyl-sn-glycero-3-phosphoglycerol (n-C16:1) + H+ + Hexadecenoate (n-C16:1) in the periplasm. Phospholipase A1 (phosphatidylglycerol, n-C16:1) (periplasm), no gene assigned. MetaNetX MNXR102985.
- 2 Phosphatidylglycerol (dioctadecanoyl, n-C18:0) ⇌ Cardiolipin (tetraoctadecanoyl, n-C18:0) + Glycerol in the periplasm. Cardiolipin synthase (periplasmic, n-C18:0), encoded by k141_847_163 or k141_847_229. MetaNetX MNXR96787.
- Cardiolipin (tetraoctadecanoyl, n-C18:0) + H2O → H+ + 1,2-dioctadecanoyl-sn-glycerol 3-phosphate + Phosphatidylglycerol (dioctadecanoyl, n-C18:0) in the periplasm. Cardiolipin hydrolase (periplasm, n-C18:0), no gene assigned. MetaNetX MNXR96779.
- H2O + 1,2-dioctadecanoyl-sn-glycerol 3-phosphate → 1,2-Diacyl-sn-glycerol (dioctadecanoyl, n-C18:0) + Phosphate in the periplasm. Phosphatidate phosphatase (periplasmic, n-C18:0), no gene assigned. MetaNetX MNXR102354.
- H2O + Phosphatidylglycerol (dioctadecanoyl, n-C18:0) → 2-Acyl-sn-glycero-3-phosphoglycerol (n-C18:0) + H+ + Octadecanoate (n-C18:0) in the periplasm. Phospholipase A1 (phosphatidylglycerol, n-C18:0) (periplasm), no gene assigned. MetaNetX MNXR102986.
- 2 Phosphatidylglycerol (dioctadec-11-enoyl, n-C18:1) ⇌ Cardiolipin (tetraoctadec-11-enoyl, n-C18:1) + Glycerol in the periplasm. Cardiolipin synthase (periplasmic, n-C18:1), encoded by k141_847_163 or k141_847_229. MetaNetX MNXR96788.
- Cardiolipin (tetraoctadec-11-enoyl, n-C18:1) + H2O → H+ + 1,2-dioctadec-11-enoyl-sn-glycerol 3-phosphate + Phosphatidylglycerol (dioctadec-11-enoyl, n-C18:1) in the periplasm. Cardiolipin hydrolase (periplasm, n-C18:1), no gene assigned. MetaNetX MNXR96780.
- H2O + 1,2-dioctadec-11-enoyl-sn-glycerol 3-phosphate → 1,2-Diacyl-sn-glycerol (dioctadec-11-enoyl, n-C18:1) + Phosphate in the periplasm. Phosphatidate phosphatase (periplasmic, n-C18:1), no gene assigned. MetaNetX MNXR102356.
- H2O + Phosphatidylglycerol (dioctadec-11-enoyl, n-C18:1) → 2-Acyl-sn-glycero-3-phosphoglycerol (n-C18:1) + H+ + Octadecenoate (n-C18:1) in the periplasm. Phospholipase A1 (phosphatidylglycerol, n-C18:1) (periplasm), no gene assigned. MetaNetX MNXR102987.
- H2O + Phosphatidylglycerophosphate (ditetradecanoyl, n-C14:0) → Phosphatidylglycerol (ditetradecanoyl, n-C14:0) + Phosphate in the periplasm. Phosphatidylglycerol phosphate phosphatase (periplasm, n-C14:0), encoded by k141_799_1. MetaNetX MNXR102561.
- H2O + Phosphatidylglycerophosphate (ditetradec-7-enoyl, n-C14:1) → Phosphatidylglycerol (ditetradec-7-enoyl, n-C14:1) + Phosphate in the periplasm. Phosphatidylglycerol phosphate phosphatase (periplasm, n-C14:1), encoded by k141_799_1. MetaNetX MNXR102562.
- H2O + Phosphatidylglycerophosphate (dihexadecanoyl, n-C16:0) → Phosphatidylglycerol (dihexadecanoyl, n-C16:0) + Phosphate in the periplasm. Phosphatidylglycerol phosphate phosphatase (periplasm, n-C16:0) (EC 3.1.3.27), encoded by k141_799_1. MetaNetX MNXR102563.
- H2O + Phosphatidylglycerophosphate (dihexadec-9-enoyl, n-C16:1) → Phosphatidylglycerol (dihexadec-9-enoyl, n-C16:1) + Phosphate in the periplasm. Phosphatidylglycerol phosphate phosphatase (periplasm, n-C16:1) (EC 3.1.3.27), encoded by k141_799_1. MetaNetX MNXR102565.
- H2O + Phosphatidylglycerophosphate (dioctadecanoyl, n-C18:0) → Phosphatidylglycerol (dioctadecanoyl, n-C18:0) + Phosphate in the periplasm. Phosphatidylglycerol phosphate phosphatase (periplasm, n-C18:0) (EC 3.1.3.27), encoded by k141_799_1. MetaNetX MNXR102566.
- H2O + Phosphatidylglycerophosphate (dioctadec-11-enoyl, n-C18:1) → Phosphatidylglycerol (dioctadec-11-enoyl, n-C18:1) + Phosphate in the periplasm. Phosphatidylglycerol phosphate phosphatase (periplasm, n-C18:1) (EC 3.1.3.27), encoded by k141_799_1. MetaNetX MNXR102567.
- H2O + Phosphatidylethanolamine (didodecanoyl, n-C12:0) → 2-Acyl-sn-glycero-3-phosphoethanolamine (n-C12:0) + Dodecanoate (n-C12:0) + H+ in the periplasm. Phospholipase A1 (phosphatidylethanolamine, n-C12:0) (periplasm), no gene assigned. MetaNetX MNXR102974.
- H2O + Phosphatidylethanolamine (ditetradecanoyl, n-C14:0) → 2-Acyl-sn-glycero-3-phosphoethanolamine (n-C14:0) + H+ + Tetradecanoate (n-C14:0) in the periplasm. Phospholipase A1 (phosphatidylethanolamine, n-C14:0) (periplasm), no gene assigned. MetaNetX MNXR102975.
- H2O + Phosphatidylethanolamine (ditetradec-7-enoyl, n-C14:1) → 2-Acyl-sn-glycero-3-phosphoethanolamine (n-C14:1) + H+ + Tetradecenoate (n-C14:1) in the periplasm. Phospholipase A1 (phosphatidylethanolamine, n-C14:1) (periplasm), no gene assigned. MetaNetX MNXR102976.
- H2O + Phosphatidylethanolamine (dihexadecanoyl, n-C16:0) → 2-Acyl-sn-glycero-3-phosphoethanolamine (n-C16:0) + H+ + Hexadecanoate (n-C16:0) in the periplasm. Phospholipase A1 (phosphatidylethanolamine, n-C16:0) (periplasm) (EC 3.1.1.32), no gene assigned. MetaNetX MNXR102977.
- H2O + Phosphatidylethanolamine (dihexadec-9enoyl, n-C16:1) → 2-Acyl-sn-glycero-3-phosphoethanolamine (n-C16:1) + H+ + Hexadecenoate (n-C16:1) in the periplasm. Phospholipase A1 (phosphatidylethanolamine, n-C16:1) (periplasm), no gene assigned. MetaNetX MNXR102978.
- H2O + Phosphatidylethanolamine (dioctadecanoyl, n-C18:0) → 2-Acyl-sn-glycero-3-phosphoethanolamine (n-C18:0) + H+ + Octadecanoate (n-C18:0) in the periplasm. Phospholipase A1 (phosphatidylethanolamine, n-C18:0) (periplasm) (EC 3.1.1.32), no gene assigned. MetaNetX MNXR102979.
- H2O + Phosphatidylethanolamine (dioctadec-11-enoyl, n-C18:1) → 2-Acyl-sn-glycero-3-phosphoethanolamine (n-C18:1) + H+ + Octadecenoate (n-C18:1) in the periplasm. Phospholipase A1 (phosphatidylethanolamine, n-C18:1) (periplasm), no gene assigned. MetaNetX MNXR102980.